Primary bile acid biosynthesis in Levilactobacillus brevis
Subsystem of Lactobacillus brevis strain D6 (Tjmoutinho/Lactobacillus), a genome-scale metabolic model of Levilactobacillus brevis. It holds 8 reactions and 5 genes.
The model file names no subsystems; reactions are grouped by the subsystem or pathway that their identifiers have in BiGG, VMH, KEGG or MetaCyc, so a group may be only a fragment of its pathway.

1. chenodeoxycholoyltaurine amidohydrolase (rxn02796_c), EC 3.5.1.24, 3.5.1.74
   H2O + Taurochenodeoxycholate <=> Taurine + Chenodiol  (cytosol)
   Genes: 1580__SBML_DOT@SBML_DOT__peg_._1098 or 1580__SBML_DOT@SBML_DOT__peg_._1983 or 1580__SBML_DOT@SBML_DOT__peg_._2431

2. Taurocholate amidohydrolase (rxn02015_c), EC 3.5.1.24
   H2O + Taurocholate <=> Taurine + Cholate  (cytosol)
   Genes: 1580__SBML_DOT@SBML_DOT__peg_._1098 or 1580__SBML_DOT@SBML_DOT__peg_._1983 or 1580__SBML_DOT@SBML_DOT__peg_._2431

3. Glycocholate amidohydrolase (rxn04068_c), EC 3.5.1.24
   H2O + Glycocholate <=> Glycine + Cholate  (cytosol)
   Genes: 1580__SBML_DOT@SBML_DOT__peg_._1098 or 1580__SBML_DOT@SBML_DOT__peg_._1983 or 1580__SBML_DOT@SBML_DOT__peg_._2431

4. Glycochenodeoxycholate amidohydrolase (rxn02795_c), EC 3.5.1.24
   H2O + Glycochenodeoxycholate <=> Glycine + Chenodiol  (cytosol)
   Genes: 1580__SBML_DOT@SBML_DOT__peg_._1098 or 1580__SBML_DOT@SBML_DOT__peg_._1983 or 1580__SBML_DOT@SBML_DOT__peg_._2431

5. 3alpha,7alpha,12alpha-trihydroxy-5beta-cholanoyl-CoA:propanoyl-CoA C-acyltransferase (rxn02639_c), EC 2.3.1.176
   Propionyl-CoA + Choloyl-CoA <=> CoA + 3alpha,7alpha,12alpha-Trihydroxy-5beta-24-oxocholestanoyl-CoA  (cytosol)
   Genes: 1580__SBML_DOT@SBML_DOT__peg_._548

6. 3alpha,7alpha,12alpha,24-tetrahydroxy-5beta-cholestanoyl-CoA:NAD+ oxidoreductase (rxn03289_c), EC 1.1.1.35
   NAD + 3alpha,7alpha,12alpha,24-Tetrahydroxy-5beta-cholestanoyl-CoA <=> NADH + H+ + 3alpha,7alpha,12alpha-Trihydroxy-5beta-24-oxocholestanoyl-CoA  (cytosol)
   Genes: 1580__SBML_DOT@SBML_DOT__peg_._1567

7. 3alpha,7alpha,24-trihydroxy-5beta-cholestanoyl-CoA:NAD+ oxidoreductase (rxn03287_c), EC 1.1.1.35
   NAD + 3alpha,7alpha,24-Trihydroxy-5beta-cholestanoyl-CoA <=> NADH + H+ + 3alpha,7alpha-Dihydroxy-5beta-24-oxocholestanoyl-CoA  (cytosol)
   Genes: 1580__SBML_DOT@SBML_DOT__peg_._1567

8. Propanoyl-CoA:acetyl-CoA C-acyltransferase (rxn14138_c), EC 2.3.1.176
   Propionyl-CoA + Chenodeoxycholoyl-CoA <=> CoA + 3alpha,7alpha-Dihydroxy-5beta-24-oxocholestanoyl-CoA  (cytosol)
   Genes: 1580__SBML_DOT@SBML_DOT__peg_._548

Genes: 1580__SBML_DOT@SBML_DOT__peg_._1098, 1580__SBML_DOT@SBML_DOT__peg_._1983, 1580__SBML_DOT@SBML_DOT__peg_._2431, 1580__SBML_DOT@SBML_DOT__peg_._548, 1580__SBML_DOT@SBML_DOT__peg_._1567